stellatic acid biosynthesis in an organism or community that the file does not name
Subsystem of gapseq_com (YunliEricHsieh/IMIC), a genome-scale metabolic model of an organism or community that the file does not name. It holds 3 reactions and 4 genes.
The model file names no subsystems; reactions are grouped by the subsystem or pathway that their identifiers have in BiGG, VMH, KEGG or MetaCyc, so a group may be only a fragment of its pathway.

- DMAPP-c0 + Isopentenyldiphosphate-c0 → H+-c0 + Geranyldiphosphate-c0 + PPi-c0 in the c 8. GPPSYN-RXN, encoded by HLX50_04925.
- Geranyldiphosphate-c0 + Isopentenyldiphosphate-c0 → H+-c0 + PPi-c0 + Farnesyldiphosphate-c0 in the c 8. Geranyl-diphosphate:isopentenyl-diphosphate geranyltrans-transferase, encoded by HLX50_04225.
- H+-c0 + Geranyldiphosphate-c0 + PPi-c0 → DMAPP-c0 + Isopentenyldiphosphate-c0 in the c 8. GPPSYN-RXN, encoded by HLX50_10080 or HLX50_22065.